Glycerophospholipid metabolism - Salinibacterium sp. UTAS2018
KEGG pathway sala00564
Organism: Salinibacterium sp. UTAS2018 (Prokaryotes > Bacteria > Actinomycetota > Salinibacterium)
Genes are placed on KEGG's reference pathway by orthology. The organism may not use every step.
Only part of this genome's gene assignments is listed here.
Class: Metabolism > Lipid metabolism

Reactions:
Phosphatidate => CDP-diacylglycerol. CTP + Phosphatidate <=> Diphosphate + CDP-diacylglycerol (R01799, EC 2.7.7.41). Catalysed by phosphatidate cytidylyltransferase: ESZ53_04805.
1,2-Diacyl-sn-glycerol => Phosphatidate. ATP + 1,2-Diacyl-sn-glycerol <=> ADP + Phosphatidate (R02240, EC 2.7.1.107). Catalysed by diacylglycerol kinase (ATP): ESZ53_01710, ESZ53_05300, ESZ53_10840.
sn-Glycero-3-phosphocholine => sn-Glycerol 3-phosphate + Choline. sn-Glycero-3-phosphocholine + H2O <=> Choline + sn-Glycerol 3-phosphate (R01030, EC 3.1.4.46). Catalysed by glycerophosphoryl diester phosphodiesterase: ESZ53_00485, ESZ53_02325, ESZ53_06865.
sn-Glycerol 3-phosphate <=> Glycerone phosphate. sn-Glycerol 3-phosphate + NAD+ <=> Glycerone phosphate + NADH + H+ (R00842, EC 1.1.1.94). Catalysed by glycerol-3-phosphate dehydrogenase (NAD(P)+): ESZ53_05120.
1-Acyl-sn-glycerol 3-phosphate => Phosphatidate. Phosphatidate + CoA <=> 1-Acyl-sn-glycerol 3-phosphate + Acyl-CoA (R02241, EC 2.3.1.51). Catalysed by 1-acyl-sn-glycerol-3-phosphate acyltransferase: ESZ53_01960, ESZ53_05125.
sn-Glycerol 3-phosphate <=> Glycerone phosphate. sn-Glycerol 3-phosphate + NADP+ <=> Glycerone phosphate + NADPH + H+ (R00844, EC 1.1.1.94). Catalysed by glycerol-3-phosphate dehydrogenase (NAD(P)+): ESZ53_05120.
sn-Glycerol 3-phosphate <=> Glycerone phosphate. sn-Glycerol 3-phosphate + FAD <=> Glycerone phosphate + FADH2 (R00848, EC 1.1.5.3). Catalysed by glycerol-3-phosphate dehydrogenase: ESZ53_12660.
sn-Glycero-3-phosphoethanolamine => Ethanolamine + sn-Glycerol 3-phosphate. sn-Glycero-3-phosphoethanolamine + H2O <=> Ethanolamine + sn-Glycerol 3-phosphate (R01470, EC 3.1.4.46). Catalysed by glycerophosphoryl diester phosphodiesterase: ESZ53_00485, ESZ53_02325, ESZ53_06865.
CDP-diacylglycerol => Phosphatidylglycerophosphate. CDP-diacylglycerol + sn-Glycerol 3-phosphate <=> CMP + Phosphatidylglycerophosphate (R01801, EC 2.7.8.5). Catalysed by CDP-diacylglycerol---glycerol-3-phosphate 3-phosphatidyltransferase: pgsA (ESZ53_00215).
CDP-diacylglycerol + Phosphatidylglycerol => Cardiolipin. Phosphatidylglycerol + CDP-diacylglycerol <=> Cardiolipin + CMP (R02030, EC 2.7.8.41). Catalysed by cardiolipin synthase (CMP-forming): ESZ53_01915.
Phosphatidylglycerol => Cardiolipin. 2 Phosphatidylglycerol <=> Cardiolipin + Glycerol (R07390, EC 2.7.8.-). Catalysed by cardiolipin synthase A/B: cls (ESZ53_11650).
